Galactose metabolism in an organism or community that the file does not name
Subsystem of SRR9275015.asm1 (Gibbons-Lab/2021_microbiome_course_data), a genome-scale metabolic model of an organism or community that the file does not name. It holds 3 reactions and 2 genes.
The model file names no subsystems; reactions are grouped by the subsystem or pathway that their identifiers have in BiGG, VMH, KEGG or MetaCyc, so a group may be only a fragment of its pathway.

1. Galactose-6-phosphate isomerase (GAL6PI)
   D-Galactose 6-phosphate <=> D-Tagatose 6-phosphate  (cytosol)

2. Galactose 1 phosphate uridylyltransferase (GALT), EC 2.7.7.10, 2.7.7.64
   Alpha-D-Galactose 1-phosphate + H+ + UTP <=> Diphosphate + UDPgalactose  (cytosol)
   Genes: k141_16_6

3. Raffinose galactohydrolase (RAFGH), EC 3.2.1.22
   H2O + Raffinose => D-Galactose + Sucrose  (cytosol)
   Genes: k141_40_9

Genes: k141_16_6, k141_40_9